workspaceFinalTests12thSep (franciscozorrilla/Chalmers-iGEM2018): Glycosphingolipid biosynthesis-ganglio series
Organism: an organism or community that the file does not name
17 reactions and 18 genes.

reaction | equation | compartment | EC | gene rule | PMID
HMR_0819: Beta-Galactosidase | GA1 + H2O => GA2 + galactose | system | 3.2.1.23 | LCT or GLB1L or GLB1 | -
HMR_0821: Beta-N-Acetylhexosaminidase | GA2 + H2O => LacCer pool + N-acetylgalactosamine | system | 3.2.1.52 | HEXB or HEXDC or HEXA | -
HMR_0928 | LacCer pool + PAPS <=> lactosylceramide sulfate + PAP | system | 2.8.2.11 | GAL3ST1 | -
HMR_0849: Lactosylceramide Alpha-2, 3-Sialyltransferase | CMP-N-acetylneuraminate + GA2 => CMP + GM2 | system | 2.4.99.9 | ST6GALNAC2 or ST3GAL5 | -
HMR_0828: Beta-N-Acetylhexosaminidase | GM2 + H2O => GM3 + N-acetylgalactosamine | system | 3.2.1.52 | HEXB or HEXDC or HEXA | -
HMR_0825: Exo-Alpha-Sialidase | GM3 + H2O => LacCer pool + N-acetylneuraminate | system | 3.2.1.18 | NEU2 or NEU3 or NEU4 or NEU1 or NEU1 or NEU1 | -
HMR_0850 | GM2 + H2O => GA2 + N-acetylneuraminate | system | 3.2.1.18 | NEU2 or NEU3 or NEU4 or NEU1 or NEU1 or NEU1 | -
HMR_0851: Alpha-N-Acetylneuraminate Alpha-2, 8-Sialyltransferase | CMP-N-acetylneuraminate + GM2 => CMP + GD2 | system | 2.4.99.8 | ST8SIA1 | -
HMR_0820: Lactosylceramide Alpha-2, 3-Sialyltransferase | CMP-N-acetylneuraminate + GA1 => CMP + GM1 | system | 2.4.99.9 | ST3GAL5 | -
HMR_0830: Beta-Galactosidase | GM1 + H2O => galactose + GM2 | system | 3.2.1.23 | LCT or GLB1L or GLB1 or GLB1 | -
HMR_0852: Alpha-N-Acetylneuraminate Alpha-2, 8-Sialyltransferase | CMP-N-acetylneuraminate + GM1 => CMP + GD1b | system | 2.4.99.8 | ST8SIA1 | -
HMR_0823: HMR 0823 | CMP-N-acetylneuraminate + GM1b => CMP + GD1a | system | 2.4.99.-, 2.4.99.7 | ST6GALNAC5 or ST6GALNAC4 or ST6GALNAC6 or ST6GALNAC3 | -
HMR_0838 | GD1a + H2O => GM1 + N-acetylneuraminate | system | 3.2.1.18 | NEU2 or NEU3 or NEU4 or NEU1 or NEU1 or NEU1 | -
HMR_0853: Alpha-N-Acetylneuraminate Alpha-2, 8-Sialyltransferase | CMP-N-acetylneuraminate + GD1a => CMP + GT1b | system | 2.4.99.8 | ST8SIA1 | -
HMR_0845 | GT1b + H2O => GD1b + N-acetylneuraminate | system | 3.2.1.18 | NEU2 or NEU3 or NEU4 or NEU1 or NEU1 or NEU1 | -
HMR_0854: Alpha-N-Acetylneuraminate Alpha-2, 8-Sialyltransferase | CMP-N-acetylneuraminate + GT1a => CMP + GQ1b | system | 2.4.99.8 | ST8SIA1 | -
HMR_0847: Exo-Alpha-Sialidase | GQ1b + H2O => GT1b + N-acetylneuraminate | system | 3.2.1.18 | NEU2 or NEU3 or NEU4 or NEU1 or NEU1 or NEU1 | -

Genes: LCT, GLB1L, GLB1, ST3GAL5, HEXB, HEXDC, HEXA, ST6GALNAC5, ST6GALNAC4, ST6GALNAC6, ST6GALNAC3, NEU2, NEU3, NEU4, NEU1, ST6GALNAC2, ST8SIA1, GAL3ST1